One subsystem of bin_38 (msysbio/microbetag), a genome-scale metabolic model of an organism or community that the file does not name: 9 reactions and 3 genes.
The model file names no subsystems; reactions are grouped by the subsystem or pathway that their identifiers have in BiGG, VMH, KEGG or MetaCyc, so a group may be only a fragment of its pathway.

- L-Arginine + H2O => L Ornithine + Urea in the cytosol. Arginase (EC 3.5.3.1), encoded by scnpilot_p_inoc_scaffold_43_186516_187436__. Rhea 20569, 20570; KEGG R00551; MetaNetX MNXR95945.
- Carbamoyl phosphate + L Ornithine <=> L-Citrulline + H+ + Phosphate in the cytosol. Ornithine carbamoyltransferase (EC 2.1.3.3), encoded by scnpilot_p_inoc_scaffold_24_76403_77410__. Rhea 19513, 19514; KEGG R01398; MetaNetX MNXR102137.
- (R)-2,3-Dihydroxy-3-methylpentanoate => R 2 Oxo 3 methylpentanoate + H2O in the cytosol. Dihydroxy acid dehydratase  2 3 dihydroxy 3 methylpentanoate, no gene assigned. MetaNetX MNXR97360.
- H2O + L-Isoleucine + NAD+ <=> R 2 Oxo 3 methylpentanoate + H+ + NADH + Ammonium in the cytosol. Isoleucine dehydrogenase (EC 1.4.1.20, 1.4.1.9), encoded by scnpilot_p_inoc_scaffold_24_363605_364702__. MetaNetX MNXR100816.
- H2O + S 3 Hydroxyisobutyryl CoA C25H38N7O18P3S => 3-Hydroxy-2-methylpropanoate + CoA + 2 H+ in the cytosol. 3 hydroxyisobutyryl CoA hydrolase (EC 3.1.2.4), no gene assigned. MetaNetX MNXR137943.
- ATP + 2 Glycine => ADP + Glycylglycine + H+ + Phosphate in the cytosol. L amino acid ligase  L glycine L glycine, no gene assigned. MetaNetX MNXR100956.
- L methionine R oxide + Reduced thioredoxin => H2O + L-Methionine + Oxidized thioredoxin in the cytosol. L methionine R oxide reductase  trdrd, no gene assigned. MetaNetX MNXR101485.
- L Methionine S oxide + Reduced thioredoxin => H2O + L-Methionine + Oxidized thioredoxin in the cytosol. L methionine S oxide reductase  trdrd (EC 1.8.4.13, 1.8.4.14), no gene assigned. KEGG R02025; MetaNetX MNXR101484.
- CoA + S Methylmalonate semialdehyde + NAD+ => CO2 + NADH + Propanoyl-CoA in the cytosol. Methylmalonate semialdehyde dehydrogenase  acylating, no gene assigned. MetaNetX MNXR101667.

Genes: scnpilot_p_inoc_scaffold_43_186516_187436__, scnpilot_p_inoc_scaffold_24_363605_364702__, scnpilot_p_inoc_scaffold_24_76403_77410__

Subsystem: Amino acids and related molecules